One subsystem of EMBL GEMs Streptococcus parauberis KCTC 11537, a genome-scale metabolic model of Streptococcus parauberis KCTC 11537: 3 reactions and 2 genes.
The model file names no subsystems; reactions are grouped by the subsystem or pathway that their identifiers have in BiGG, VMH, KEGG or MetaCyc, so a group may be only a fragment of its pathway.

1. Allantoin transport in via proton symport
   Allantoin [extracellular space] + H+ [extracellular space] <-> Allantoin [cytosol] + H+ [cytosol]

2. Deoxyadenosine kinase, EC 2.7.1.76
   ATP + Deoxyadenosine -> ADP + DAMP + H+  (cytosol)
   Genes: WP_013794391.1

3. Nucleoside diphosphate kinase  ATPIDP, EC 2.7.4.6
   ATP + IDP -> ADP + ITP  (cytosol)
   Genes: WP_003107097.1

Subsystem: Purine metabolism